One subsystem of Path2Models BMID000000140446, a genome-scale metabolic model of Anaeromyxobacter sp. (strain Fw109-5): 19 reactions and 25 genes.
The model assigns no subsystems; reactions are grouped by the KEGG pathway of their KEGG reaction, so a group may be only a fragment of its pathway. Arrows are two-way because the pipeline did not curate directions.

1. 4-imidazolone-5-propanoate amidohydrolase, EC 3.5.2.7
   H(+) + H2O + 4-Imidazolone-5-propanoate <-> H(+) + N-formimidoyl-L-glutamate(1-)  (intracellular)
   Genes: Anae109_2316 or MetaCyc_GHMT_2339_MONOMER

2. N-Formimino-L-glutamate iminohydrolase, EC 3.5.3.13
   H2O + N-formimidoyl-L-glutamate(1-) <-> N-formyl-L-glutamate(2-) + NH4(+)  (intracellular)
   Genes: MetaCyc_GHMT_615_MONOMER

3. N-Formyl-L-glutamate amidohydrolase, EC 3.5.1.68
   formate + L-glutamate <-> N-formyl-L-glutamate(2-) + H2O  (intracellular)

4. L-histidine ammonia-lyase (urocanate-forming), EC 4.3.1.3
   NH4(+) + trans-urocanate <-> L-histidine zwitterion  (intracellular)
   Genes: Anae109_2013 or MetaCyc_GHMT_2027_MONOMER

5. L-histidine carboxy-lyase (histamine-forming), EC 4.1.1.22, 4.1.1.28
   H(+) + L-histidine zwitterion <-> CO(2) + histaminium  (intracellular)
   Genes: Anae109_1428

6. L-histidinal:NAD+ oxidoreductase, EC 1.1.1.23
   H2O + L-histidinal + NAD(+) <-> 2 H(+) + NADH(2-) + L-histidine zwitterion  (intracellular)
   Genes: Anae109_0753 or MetaCyc_GHMT_757_MONOMER

7. L-Histidinol:NAD+ oxidoreductase, EC 1.1.1.23
   H(+) + NADH(2-) + L-histidinal <-> L-histidinol(1+) + NAD(+)  (intracellular)
   Genes: Anae109_0753 or MetaCyc_GHMT_757_MONOMER

8. L-Histidinol-phosphate phosphohydrolase, EC 3.1.3.15
   L-histidinol(1+) + phosphate <-> L-histidinol phosphate(1-) + H2O  (intracellular)
   Genes: MetaCyc_GHMT_758_MONOMER

9. 5-Amino-2-oxopentanoate:2-oxoglutarate aminotransferase, EC 2.6.1.9
   3-(imidazol-4-yl)-2-oxopropyl phosphate(2-) + L-glutamate <-> L-histidinol phosphate(1-) + 2-oxoglutarate  (intracellular)
   Genes: Anae109_0323 or Anae109_2310 or MetaCyc_GHMT_2333_MONOMER

10. R00270
   H(+) + H2O + 4-oxoglutaramate <-> H(+) + NH4(+) + 2-oxoglutarate  (intracellular)

11. N-Formimino-L-glutamate formiminohydrolase, EC 3.5.3.8
   H2O + N-formimidoyl-L-glutamate(1-) <-> formamide + L-glutamate  (intracellular)
   Genes: MetaCyc_GHMT_328_MONOMER or MetaCyc_GHMT_1284_MONOMER

12. R04558, EC 2.4.2.-, 4.1.3.-
   H(+) + D-erythro-1-(imidazol-4-yl)glycerol 3-phosphate(2-) + 5-amino-1-(5-phospho-D-ribosyl)imidazole-4-carboxamide(2-) + L-glutamate <-> 5-[(5-phospho-1-deoxy-D-ribulos-1-ylimino)methylamino]-1-(5-phospho-D-ribosyl)imidazole-4-carboxamide + L-glutamine zwitterion  (intracellular)
   Genes: Anae109_0757 or Anae109_0755 or MetaCyc_GHMT_759_MONOMER

13. N-(5'-Phospho-D-ribosylformimino)-5-amino-1- (5''-phospho-D-ribosyl)-4-imidazolecarboxamide ketol-isomerase, EC 5.3.1.16
   1-(5-phospho-D-ribosyl)-5-[(5-phospho-D-ribosylamino)methylideneamino]imidazole-4-carboxamide(4-) <-> 5-[(5-phospho-1-deoxy-D-ribulos-1-ylimino)methylamino]-1-(5-phospho-D-ribosyl)imidazole-4-carboxamide  (intracellular)
   Genes: Anae109_0756 or MetaCyc_GHMT_760_MONOMER

14. 4,5-Dihydro-4-oxo-5-imidazolepropanoate hydro-lyase, EC 4.2.1.49
   H(+) + 4-Imidazolone-5-propanoate <-> H(+) + H2O + trans-urocanate  (intracellular)
   Genes: Anae109_2315 or MetaCyc_GHMT_2338_MONOMER

15. 1-(5-phospho-D-ribosyl)-ATP:diphosphate phospho-alpha-D-ribosyl-transferase, EC 2.4.2.17
   ATP + 5-phosphoribosyl diphosphate <-> diphosphate(3-) + 1-(5-phospho-D-ribosyl)-ATP  (intracellular)
   Genes: Anae109_2505 or Anae109_4216 or MetaCyc_GHMT_4269_MONOMER

16. Phosphoribosyl-ATP pyrophosphohydrolase, EC 3.6.1.31
   H(+) + diphosphate(3-) + 1-(5-phosphoribosyl)-5'-AMP <-> 1-(5-phospho-D-ribosyl)-ATP + H2O  (intracellular)
   Genes: MetaCyc_GHMT_757_MONOMER

17. D-erythro-1-(Imidazol-4-yl)glycerol 3-phosphate hydro-lyase, EC 4.2.1.19
   3-(imidazol-4-yl)-2-oxopropyl phosphate(2-) + H2O <-> D-erythro-1-(imidazol-4-yl)glycerol 3-phosphate(2-)  (intracellular)
   Genes: Anae109_0754 or MetaCyc_GHMT_758_MONOMER

18. 1-(5-phospho-D-ribosyl)-AMP 1,6-hydrolase, EC 3.5.4.19
   1-(5-phospho-D-ribosyl)-5-[(5-phospho-D-ribosylamino)methylideneamino]imidazole-4-carboxamide(4-) <-> 1-(5-phosphoribosyl)-5'-AMP + H2O  (intracellular)
   Genes: MetaCyc_GHMT_757_MONOMER

19. R04282
   H(+) + H2O + 4-Imidazolone-5-propanoate <-> H(+) + formyl-isoglutamine  (intracellular)

Genes: Anae109_2316, MetaCyc_GHMT_2339_MONOMER, Anae109_2315, MetaCyc_GHMT_2338_MONOMER, Anae109_2013, MetaCyc_GHMT_2027_MONOMER, Anae109_1428, Anae109_2505, Anae109_4216, MetaCyc_GHMT_4269_MONOMER, Anae109_0753, MetaCyc_GHMT_757_MONOMER, Anae109_0323, Anae109_2310, MetaCyc_GHMT_2333_MONOMER, Anae109_0754, MetaCyc_GHMT_758_MONOMER, Anae109_0756, MetaCyc_GHMT_760_MONOMER, Anae109_0757, Anae109_0755, MetaCyc_GHMT_759_MONOMER, MetaCyc_GHMT_615_MONOMER, MetaCyc_GHMT_328_MONOMER, MetaCyc_GHMT_1284_MONOMER

Subsystem: Histidine metabolism